One subsystem of SRR9220794.asm1 (Gibbons-Lab/2021_microbiome_course_data), a genome-scale metabolic model of an organism or community that the file does not name: 8 reactions and 16 genes.
The model file names no subsystems; reactions are grouped by the subsystem or pathway that their identifiers have in BiGG, VMH, KEGG or MetaCyc, so a group may be only a fragment of its pathway.

1. Aminoacetone:oxygen oxidoreductase(deaminating)(flavin-containing), EC 1.4.3.21, 1.4.3.4, 1.4.3.6
   Aminoacetone + H2O + O2 → Hydrogen peroxide + Methylglyoxal + Ammonium  (cytosol)

2. Aldose reductase (methylglyoxal), EC 1.1.1.-
   H+ + Methylglyoxal + Nicotinamide adenine dinucleotide phosphate - reduced → Acetol cytosol + Nicotinamide adenine dinucleotide phosphate  (cytosol)
   Genes: k141_127_15 or k141_127_24 or k141_161_54 or k141_200_5 or k141_250_91 or k141_253_78 or k141_287_39 or k141_29_1 or k141_61_89

3. Glyoxalase III, EC 4.2.1.130
   H2O + Methylglyoxal → H+ + D-Lactate  (cytosol)
   Genes: k141_66_69

4. D-Lactaldehyde:NAD+ 1-oxidoreductase, EC 1.1.1.78, 1.1.1.79
   H+ + Methylglyoxal + Nicotinamide adenine dinucleotide - reduced → D-Lactaldehyde + Nicotinamide adenine dinucleotide  (cytosol)
   Genes: k141_127_24 or k141_287_39 or k141_4_51

5. Lacaldehyde reductase (R-propane-1,2-diol forming), EC 1.1.1.77
   H+ + D-Lactaldehyde + Nicotinamide adenine dinucleotide - reduced ⇌ (R)-Propane-1,2-diol + Nicotinamide adenine dinucleotide  (cytosol)
   Genes: k141_127_24 or k141_287_77

6. Lactoylglutathione lyase, EC 4.4.1.5
   Reduced glutathione + Methylglyoxal → (R)-S-Lactoylglutathione  (cytosol)
   Genes: k141_107_2 or k141_253_44 or k141_66_69

7. Hydroxyacylglutathione hydrolase, EC 3.1.2.6
   H2O + (R)-S-Lactoylglutathione → Reduced glutathione + H+ + D-Lactate  (cytosol)
   Genes: k141_250_86 or k141_66_69

8. Methylglyoxal synthase, EC 4.2.3.3
   Dihydroxyacetone phosphate → Methylglyoxal + Phosphate  (cytosol)
   Genes: k141_245_163 (can also be spontaneous)

Genes: k141_127_15, k141_127_24, k141_161_54, k141_200_5, k141_250_91, k141_253_78, k141_287_39, k141_29_1, k141_61_89, k141_250_86, k141_66_69, k141_4_51, k141_287_77, k141_107_2, k141_253_44, k141_245_163

Subsystem: Methylglyoxal Metabolism